iBB1018 (extrevaro/e-merlin): Valine, leucine, and isoleucine metabolism
Organism: Bacillus subtilis subsp. subtilis str. 168
18 reactions and 16 genes.
The model file names no subsystems; reactions are grouped by the subsystem or pathway that their identifiers have in BiGG, VMH, KEGG or MetaCyc, so a group may be only a fragment of its pathway.

- H + 2 Pyruvate => (S)-2-Acetolactate + CO2 in the cytosol. Acetolactate synthase (EC 2.2.1.6), encoded by (ilvH and ilvB) or alsS.
- 2,3-dihydroxy-3-methylbutanoate + NADP+ <=> (S)-2-Acetolactate + H + Nicotinamide adenine dinucleotide phosphate reduced in the cytosol. 2,3-Dihydroxy-3-methylbutanoateNADP+ oxidoreductase (isomerizing) (EC 1.1.1.383, 1.1.1.86), encoded by ilvC.
- 2 Isobutyryl-CoA + O2 => 2 Methacrylyl-CoA + 2 H2O in the cytosol. 2-Methylpropanoyl-CoAoxygen 2,3-oxidoreductase (EC 1.3.99.2), encoded by mmgC.
- 2,3-dihydroxy-3-methylbutanoate => 3-Methyl-2-oxobutanoate + H2O in the cytosol. Dihydroxy-acid dehydratase (2,3-dihydroxy-3-methylbutanoate) (EC 4.2.1.9), encoded by ilvD.
- 3-Methyl-2-oxobutanoate + Acetyl-CoA + H2O => 2-Isopropylmalate + Coenzyme_A + H in the cytosol. 3-Carboxy-3-hydroxy-4-methylpentanoate 3-methyl-2-oxobutanoate-lyase (EC 2.3.3.13), encoded by leuA.
- 2-Isopropylmalate <=> 2-Isopropylmaleate + H2O in the cytosol. 2-Isopropylmalate hydro-lyase (EC 4.2.1.33), encoded by leuC or leuD.
- 3-Isopropylmalate <=> 2-Isopropylmaleate + H2O in the cytosol. 3-Isopropylmalate hydro-lyase (EC 4.2.1.33), encoded by leuD and leuC.
- 2-Methyl-3-oxopropanoate + Coenzyme_A + NAD+ => CO2 + Nicotinamide adenine dinucleotide reduced + Propionyl-CoA in the cytosol. 2-Methyl-3-oxopropanoateNAD+ oxidoreductase (CoA-propanoylating) (EC 1.2.1.27), encoded by iolA.
- H2O + NAD+ + L-Valine <=> 3-Methyl-2-oxobutanoate + H + Nicotinamide adenine dinucleotide reduced + NH3 in the cytosol. L-ValineNAD+ oxidoreductase(deaminating) (EC 1.4.1.23, 1.4.1.9), encoded by bcd.
- 2-Oxoglutarate + L-Valine <=> 3-Methyl-2-oxobutanoate + L-Glutamate in the cytosol. Valine transaminase (EC 2.6.1.42, 2.6.1.6), encoded by ilvE or ilvK.
- S 3 Methyl 2 oxopentanoate + L-Glutamate <=> 2-Oxoglutarate + L-Isoleucine in the cytosol. L-Isoleucine2-oxoglutarate aminotransferase (EC 2.6.1.42), encoded by ilvE or ilvK.
- 2-Oxoglutarate + L-Leucine <=> 4 Methyl 2 oxopentanoate + L-Glutamate in the cytosol. Leucine transaminase (EC 2.6.1.42, 2.6.1.6, 2.6.1.67), encoded by ilvE or ilvK.
- H2O + L-Leucine + NAD+ <=> 4 Methyl 2 oxopentanoate + H + Nicotinamide adenine dinucleotide reduced + NH3 in the cytosol. L-leucineNAD+ oxidoreductase(deaminating) (EC 1.4.1.9), encoded by bcd.
- 3-Isopropylmalate + NAD+ => 2-isopropyl-3-oxosuccinate + H + Nicotinamide adenine dinucleotide reduced in the cytosol. 3-IsopropylmalateNAD+ oxidoreductase (EC 1.1.1.85), encoded by leuB.
- 2-isopropyl-3-oxosuccinate + H => 4 Methyl 2 oxopentanoate + CO2 in the cytosol. 2 Oxo 4 methyl 3 carboxypentanoate decarboxylation (EC 1.1.1.85), encoded by gene_s0001.
- L-Threonine => 2-Oxobutanoate + NH3 in the cytosol. L-threonine ammonia-lyase (EC 4.3.1.19), encoded by ilvA.
- 2-Oxobutanoate + H + Pyruvate => 2-Aceto-2-hydroxybutanoate + CO2 in the cytosol. 2 aceto 2 hydroxybutanoate synthase (EC 2.2.1.6), encoded by ilvH and (ilvB or alsS).
- 2-Aceto-2-hydroxybutanoate + H + Nicotinamide adenine dinucleotide phosphate reduced <=> 2,3-Dihydroxy-3-methylvalerate + NADP+ in the cytosol. ketol-acid reductoisomerase (2-Acetolactate) (EC 1.1.1.86), encoded by ilvC.

Genes: ilvH, ilvB, alsS, mmgC, ilvD, ilvE, ilvK, leuB, leuD, leuC, leuA, ilvC, bcd, iolA, gene_s0001, ilvA